# Metabolic pathways - Candidatus Ruthia endofausta (part 4 of 5)
KEGG pathway reo01100
Organism: Candidatus Ruthia endofausta (Prokaryotes > Bacteria > other Gammaproteobacteria > Ruthturnera)
Projected from a reference pathway through KEGG orthologs, so not all of it need apply to this organism.

C1-unit interconversion, prokaryotes (module M00140, partly present)
2. 5,10-Methylenetetrahydrofolate <=> 5,10-Methenyltetrahydrofolate. 5,10-Methylenetetrahydrofolate + NADP+ <=> 5,10-Methenyltetrahydrofolate + NADPH (R01220, EC 1.5.1.5). Catalysed by methylenetetrahydrofolate dehydrogenase (NADP+) / methenyltetrahydrofolate cyclohydrolase: folD (HUE58_04195).
3. 5,10-Methenyltetrahydrofolate <=> 10-Formyltetrahydrofolate. 5,10-Methenyltetrahydrofolate + H2O <=> 10-Formyltetrahydrofolate + H+ (R01655, EC 3.5.4.9). Catalysed by methylenetetrahydrofolate dehydrogenase (NADP+) / methenyltetrahydrofolate cyclohydrolase: folD.
4. 10-Formyltetrahydrofolate <=> Tetrahydrofolate. Reaction R00943. No gene is listed for this step.

Isoleucine biosynthesis, pyruvate => 2-oxobutanoate (module M00535, partly present)
1. Pyruvate <=> (R)-2-Methylmalate. Reaction R07399. No gene is listed for this step.
2. (R)-2-Methylmalate <=> 2-Methylmaleate. (R)-2-Methylmalate <=> 2-Methylmaleate + H2O (R03896, EC 4.2.1.35). Catalysed by 3-isopropylmalate/(R)-2-methylmalate dehydratase large subunit: leuC; 3-isopropylmalate/(R)-2-methylmalate dehydratase small subunit: leuD.
3. 2-Methylmaleate <=> D-erythro-3-Methylmalate. 2-Methylmaleate + H2O <=> D-erythro-3-Methylmalate (R03898, EC 4.2.1.35). Catalysed by 3-isopropylmalate/(R)-2-methylmalate dehydratase large subunit: leuC; 3-isopropylmalate/(R)-2-methylmalate dehydratase small subunit: leuD.
4. D-erythro-3-Methylmalate <=> 2-Oxobutanoate. 2-Oxobutanoate + CO2 + NADH + H+ <=> D-erythro-3-Methylmalate + NAD+ (R00994, EC 1.1.1.85). Catalysed by 3-isopropylmalate dehydrogenase: leuB.

Glycine cleavage system (module M00621, partly present)
1. Glycine + Lipoylprotein <=> [Protein]-S8-aminomethyldihydrolipoyllysine + CO2. Reaction R03425. No gene is listed for this step.
2. [Protein]-S8-aminomethyldihydrolipoyllysine + Tetrahydrofolate <=> Dihydrolipoylprotein + 5,10-Methylenetetrahydrofolate + Ammonia (R04125, EC 2.1.2.10). Catalysed by glycine cleavage system T protein (aminomethyltransferase): gcvT (HUE58_04620).
3. Dihydrolipoylprotein <=> Lipoylprotein. Dihydrolipoylprotein + NAD+ <=> Lipoylprotein + NADH + H+ (R03815, EC 1.8.1.4). Catalysed by dihydrolipoyl dehydrogenase: lpdA.
4. From the substrate of step 2: Glycine + Tetrahydrofolate <=> Ammonia + 5,10-Methylenetetrahydrofolate. Glycine + Tetrahydrofolate + NAD+ <=> 5,10-Methylenetetrahydrofolate + Ammonia + CO2 + NADH + H+ (R01221, EC 1.4.1.27). Catalysed by dihydrolipoyl dehydrogenase: lpdA; glycine cleavage system T protein (aminomethyltransferase): gcvT; glycine cleavage system H protein: gcvH (HUE58_04615).

Thiamine salvage pathway, HMP/HET => TMP (module M00899, partly present)
1. 5-(2-Hydroxyethyl)-4-methylthiazole <=> 4-Methyl-5-(2-phosphooxyethyl)thiazole. Reaction R04448. No gene is listed for this step.
2. New starting compound: 4-Amino-5-hydroxymethyl-2-methylpyrimidine <=> 4-Amino-2-methyl-5-(phosphooxymethyl)pyrimidine. ATP + 4-Amino-5-hydroxymethyl-2-methylpyrimidine <=> ADP + 4-Amino-2-methyl-5-(phosphooxymethyl)pyrimidine (R03471, EC 2.7.1.49). Catalysed by hydroxymethylpyrimidine/phosphomethylpyrimidine kinase: HUE58_04785.
3. 4-Amino-2-methyl-5-(phosphooxymethyl)pyrimidine <=> 4-Amino-5-hydroxymethyl-2-methylpyrimidine diphosphate. Reaction R04509 (HUE58_04785), as in step 7 of module M00895.
4. 4-Amino-5-hydroxymethyl-2-methylpyrimidine diphosphate + 4-Methyl-5-(2-phosphooxyethyl)thiazole <=> Thiamin monophosphate. 4-Amino-5-hydroxymethyl-2-methylpyrimidine diphosphate + 4-Methyl-5-(2-phosphooxyethyl)thiazole <=> Diphosphate + Thiamin monophosphate (R03223, EC 2.5.1.3). Catalysed by thiamine-phosphate pyrophosphorylase: HUE58_06165.

Serine biosynthesis, glycerate-3P => serine (module M00020, partly present)
1. 3-Phospho-D-glycerate <=> 3-Phosphonooxypyruvate. Reaction R01513. No gene is listed for this step.
2. 3-Phosphonooxypyruvate <=> O-Phospho-L-serine. O-Phospho-L-serine + 2-Oxoglutarate <=> 3-Phosphonooxypyruvate + L-Glutamate (R04173, EC 2.6.1.52). Catalysed by phosphoserine aminotransferase: serC.
3. O-Phospho-L-serine <=> L-Serine. O-Phospho-L-serine + H2O <=> L-Serine + Orthophosphate (R00582, EC 3.1.3.3). Catalysed by phosphoserine phosphatase: serB (HUE58_00785).

UDP-Glc biosynthesis, Glc => UDP-Glc (module M00549, partly present)
1. alpha-D-Glucose <=> alpha-D-Glucose 6-phosphate. Reaction R01786 or R02189. No gene is listed for this step.
2. alpha-D-Glucose 6-phosphate <=> D-Glucose 1-phosphate. D-Glucose 1-phosphate <=> alpha-D-Glucose 6-phosphate (R00959, EC 5.4.2.2). Catalysed by phosphomannomutase / phosphoglucomutase: HUE58_01865.
3. D-Glucose 1-phosphate <=> UDP-glucose. UTP + D-Glucose 1-phosphate <=> Diphosphate + UDP-glucose (R00289, EC 2.7.7.9). Catalysed by UTP--glucose-1-phosphate uridylyltransferase: galU (HUE58_04515).

Further reactions
  3-Oxopropanoate <=> 3-Hydroxypropanoate. 3-Hydroxypropanoate + NADP+ <=> 3-Oxopropanoate + NADPH + H+ (R09289, EC 1.1.1.-). Catalysed by 3-hydroxypropanoate dehydrogenase: HUE58_04070.
  2-Oxoglutarate <=> L-Glutamate. L-Glutamate + NADP+ + H2O <=> 2-Oxoglutarate + Ammonia + NADPH + H+ (R00248, EC 1.4.1.13). Catalysed by glutamate synthase (NADPH) large chain: gltB (HUE58_05265); glutamate synthase (NADPH) small chain: HUE58_04375.
  Cobyrinate <=> Cob(II)yrinate a,c diamide. Cobyrinate + 2 L-Glutamine + 2 ATP + 2 H2O <=> Cob(II)yrinate a,c diamide + 2 L-Glutamate + 2 ADP + 2 Orthophosphate (R05815, EC 6.3.5.11). Catalysed by cobyrinic acid a,c-diamide synthase: HUE58_04305.
  trans-Anhydromevalonate 5-phosphate <=> Isopentenyl phosphate. trans-Anhydromevalonate 5-phosphate <=> Isopentenyl phosphate + CO2 (R12895, EC 4.1.1.126). Catalysed by flavin prenyltransferase: HUE58_03820.
  Hydrogenobyrinate <=> Hydrogenobyrinate a,c diamide. Hydrogenobyrinate + 2 L-Glutamine + 2 ATP + 2 H2O <=> Hydrogenobyrinate a,c diamide + 2 Orthophosphate + 2 L-Glutamate + 2 ADP (R05224, EC 6.3.5.9). Catalysed by cobyrinic acid a,c-diamide synthase: HUE58_04305.
  L-Serine <=> Hydroxypyruvate. L-Serine + Glyoxylate <=> Hydroxypyruvate + Glycine (R00588, EC 2.6.1.45). Catalysed by alanine-glyoxylate transaminase / serine-glyoxylate transaminase / serine-pyruvate transaminase: HUE58_01025.
  alpha-D-Glucose 6-phosphate <=> beta-D-Glucose 6-phosphate (R02739, EC 5.3.1.9). Catalysed by glucose-6-phosphate isomerase: HUE58_04510.
  D-Ribulose 1,5-bisphosphate <=> 2-Phosphoglycolate + 3-Phospho-D-glycerate. D-Ribulose 1,5-bisphosphate + Oxygen <=> 3-Phospho-D-glycerate + 2-Phosphoglycolate (R03140, EC 4.1.1.39). Catalysed by ribulose-bisphosphate carboxylase large chain: HUE58_03480.
  2-Phosphoglycolate <=> Glycolate. 2-Phosphoglycolate + H2O <=> Glycolate + Orthophosphate (R01334, EC 3.1.3.18). Catalysed by phosphoglycolate phosphatase: HUE58_06410.
  Glycolate + Oxygen <=> Glyoxylate + Hydrogen peroxide (R00475, EC 1.1.3.15). Catalysed by glycolate dehydrogenase FAD-linked subunit: HUE58_01035; glycolate dehydrogenase FAD-binding subunit: HUE58_01040; glycolate dehydrogenase iron-sulfur subunit: glcF (HUE58_01045).
  Glyoxylate + L-Glutamate <=> 2-Oxoglutarate + Glycine. Glycine + 2-Oxoglutarate <=> Glyoxylate + L-Glutamate (R00372, EC 2.6.1.44). Catalysed by alanine-glyoxylate transaminase / serine-glyoxylate transaminase / serine-pyruvate transaminase: HUE58_01025.
  Glyoxylate <=> Glycine. L-Alanine + Glyoxylate <=> Pyruvate + Glycine (R00369, EC 2.6.1.44). Catalysed by alanine-glyoxylate transaminase / serine-glyoxylate transaminase / serine-pyruvate transaminase: HUE58_01025.
  Demethylmenaquinol <=> Menaquinol. Demethylmenaquinol + S-Adenosyl-L-methionine <=> Menaquinol + S-Adenosyl-L-homocysteine (R09736, EC 2.1.1.163). Catalysed by demethylmenaquinone methyltransferase / 2-methoxy-6-polyprenyl-1,4-benzoquinol methylase: ubiE.
  Cob(II)yrinate a,c diamide <=> Adenosyl cobyrinate a,c diamide. 2 ATP + 2 Cob(II)yrinate a,c diamide + [Reduced NADPH---hemoprotein reductase] <=> 2 Triphosphate + 2 Adenosyl cobyrinate a,c diamide + [Oxidized NADPH---hemoprotein reductase] (R12184, EC 2.5.1.17). Catalysed by cob(I)alamin adenosyltransferase: HUE58_03060.
  N1-(5-Phospho-alpha-D-ribosyl)-5,6-dimethylbenzimidazole <=> alpha-Ribazole. N1-(5-Phospho-alpha-D-ribosyl)-5,6-dimethylbenzimidazole + H2O <=> alpha-Ribazole + Orthophosphate (R04594, EC 3.1.3.73). Catalysed by alpha-ribazole phosphatase: HUE58_04680.
  Coproporphyrin III <=> Fe-coproporphyrin III. Fe-coproporphyrin III + 2 H+ <=> Coproporphyrin III + Fe2+ (R11329, EC 4.99.1.9). Catalysed by protoporphyrin/coproporphyrin ferrochelatase: HUE58_02345.
  Oxaloacetate + Propanoyl-CoA <=> 2-Methylcitrate. 2-Methylcitrate + CoA <=> Propanoyl-CoA + Oxaloacetate + H2O (R00931, EC 2.3.3.5). Catalysed by 2-methylcitrate synthase: HUE58_05530.
  (Z)-But-2-ene-1,2,3-tricarboxylate <=> (2S,3R)-3-Hydroxybutane-1,2,3-tricarboxylate. (2S,3R)-3-Hydroxybutane-1,2,3-tricarboxylate <=> (Z)-But-2-ene-1,2,3-tricarboxylate + H2O (R04425, EC 4.2.1.99). Catalysed by aconitate hydratase 2 / 2-methylisocitrate dehydratase: acnB.
  (2S,3R)-3-Hydroxybutane-1,2,3-tricarboxylate <=> Succinate. (2S,3R)-3-Hydroxybutane-1,2,3-tricarboxylate <=> Pyruvate + Succinate (R00409, EC 4.1.3.30). Catalysed by isocitrate/methylisocitrate lyase: aceA (HUE58_02460).
  L-Leucine <=> 4-Methyl-2-oxopentanoate. L-Leucine + 2-Oxoglutarate <=> 4-Methyl-2-oxopentanoate + L-Glutamate (R01090, EC 2.6.1.42). Catalysed by branched-chain amino acid aminotransferase: HUE58_02765.
  D-Mannose 6-phosphate <=> D-Mannose 1-phosphate (R01818, EC 5.4.2.8). Catalysed by phosphomannomutase / phosphoglucomutase: HUE58_01865.
  Oxaloacetate <=> L-Aspartate. L-Aspartate + 2-Oxoglutarate <=> Oxaloacetate + L-Glutamate (R00355, EC 2.6.1.1). Catalysed by aspartate aminotransferase: HUE58_01695.
  Anthraniloyl-CoA <=> 2-Methylquinolin-4-ol. Anthraniloyl-CoA + 2 Malonyl-CoA <=> 2-Methylquinolin-4-ol + 3 CO2 + 3 CoA (R12049, EC 2.3.1.-). Catalysed by acyl carrier protein: acpP (HUE58_02640).
  Indoleglycerol phosphate <=> Indole. Indoleglycerol phosphate <=> Indole + D-Glyceraldehyde 3-phosphate (R02340, EC 4.2.1.20). Catalysed by tryptophan synthase alpha chain: HUE58_05310; tryptophan synthase beta chain: trpB.
  D-4'-Phosphopantothenate <=> (R)-4'-Phosphopantothenoyl-L-cysteine. CTP + D-4'-Phosphopantothenate + L-Cysteine <=> CMP + Diphosphate + (R)-4'-Phosphopantothenoyl-L-cysteine (R04231, EC 6.3.2.5). Catalysed by phosphopantothenoylcysteine decarboxylase / phosphopantothenate---cysteine ligase: coaBC (HUE58_00100).
  (R)-4'-Phosphopantothenoyl-L-cysteine <=> Pantetheine 4'-phosphate. (R)-4'-Phosphopantothenoyl-L-cysteine <=> Pantetheine 4'-phosphate + CO2 (R03269, EC 4.1.1.36). Catalysed by phosphopantothenoylcysteine decarboxylase / phosphopantothenate---cysteine ligase: coaBC.
  Pantetheine 4'-phosphate <=> Dephospho-CoA. ATP + Pantetheine 4'-phosphate <=> Diphosphate + Dephospho-CoA (R03035, EC 2.7.7.3). Catalysed by pantetheine-phosphate adenylyltransferase: coaD (HUE58_01265).
  Acetate <=> Acetyl-CoA. ATP + Acetate + CoA <=> AMP + Diphosphate + Acetyl-CoA (R00235, EC 6.2.1.1). Catalysed by acetyl-CoA synthetase: acs (HUE58_01560).
  5,10-Methylenetetrahydrofolate <=> 5-Methyltetrahydrofolate. 5-Methyltetrahydrofolate + NAD+ <=> 5,10-Methylenetetrahydrofolate + NADH + H+ (R07168, EC 1.5.1.54). Catalysed by methylenetetrahydrofolate reductase (NADH): metF (HUE58_04265).
  IMP <=> Inosine. IMP + H2O <=> Inosine + Orthophosphate (R01126, EC 3.1.3.5, 3.1.3.-). Catalysed by 5'-nucleotidase: HUE58_03290; 5'/3'-nucleotidase: surE (HUE58_04550); GMP/IMP 5'-nucleotidase: HUE58_06270.
  AMP <=> Adenosine. AMP + H2O <=> Adenosine + Orthophosphate (R00183, EC 3.1.3.5). Catalysed by 5'-nucleotidase: HUE58_03290; 5'/3'-nucleotidase: surE.
  Thiamin monophosphate <=> Thiamine. Thiamin monophosphate + H2O <=> Thiamine + Orthophosphate (R02135, EC 3.1.3.100). Catalysed by ribosome biogenesis GTPase / thiamine phosphate phosphatase: rsgA (HUE58_02805).
  Isocitrate <=> Glyoxylate. Isocitrate <=> Succinate + Glyoxylate (R00479, EC 4.1.3.1). Catalysed by isocitrate/methylisocitrate lyase: aceA.
  L-Serine <=> O-Acetyl-L-serine. L-Serine + Acetyl-CoA <=> O-Acetyl-L-serine + CoA (R00586, EC 2.3.1.30). Catalysed by serine O-acetyltransferase: cysE (HUE58_02725).
  Ammonia <=> L-Glutamine. ATP + L-Glutamate + Ammonia <=> ADP + Orthophosphate + L-Glutamine (R00253, EC 6.3.1.2). Catalysed by glutamine synthetase: glnA (HUE58_02185).
  L-Tyrosine <=> 3-(4-Hydroxyphenyl)pyruvate. L-Tyrosine + 2-Oxoglutarate <=> 3-(4-Hydroxyphenyl)pyruvate + L-Glutamate (R00734, EC 2.6.1.1, 2.6.1.9). Catalysed by aspartate aminotransferase: HUE58_01695; histidinol-phosphate aminotransferase: HUE58_03035, HUE58_04780.
  O-Phospho-L-homoserine <=> L-Threonine. O-Phospho-L-homoserine + H2O <=> L-Threonine + Orthophosphate (R01466, EC 4.2.3.1). Catalysed by threonine synthase: HUE58_00280.
  Dephospho-CoA <=> CoA. ATP + Dephospho-CoA <=> ADP + CoA (R00130, EC 2.7.1.24). Catalysed by dephospho-CoA kinase: HUE58_06050.
  1-Dephospho-KDO2-lipid A <=> 1-PEtN-KDO2-lipid A. Phosphatidylethanolamine + 1-Dephospho-KDO2-lipid A <=> Diacylglycerol + 1-PEtN-KDO2-lipid A (R12202, EC 2.7.8.43). Catalysed by lipid A ethanolaminephosphotransferase: HUE58_04700.
  8-Amino-7-(carboxyamino)nonanoate <=> Dethiobiotin. 8-Amino-7-(carboxyamino)nonanoate + ATP <=> Dethiobiotin + ADP + Orthophosphate (R12934, EC 6.3.3.3). Catalysed by dethiobiotin synthetase: bioD.
  CDP-4-dehydro-6-deoxy-D-glucose <=> CDP-4-dehydro-3,6-dideoxy-D-glucose. CDP-4-dehydro-3,6-dideoxy-D-glucose + NAD+ + H2O <=> CDP-4-dehydro-6-deoxy-D-glucose + NADH + H+ (R03391, EC 1.17.1.1). Catalysed by CDP-4-dehydro-6-deoxyglucose reductase, E3: HUE58_00340.
  CDP-4-dehydro-6-deoxy-D-glucose <=> CDP-4-dehydro-3,6-dideoxy-D-glucose. CDP-4-dehydro-3,6-dideoxy-D-glucose + NADP+ + H2O <=> CDP-4-dehydro-6-deoxy-D-glucose + NADPH + H+ (R03392, EC 1.17.1.1). Catalysed by CDP-4-dehydro-6-deoxyglucose reductase, E3: HUE58_00340.
  1D-myo-Inositol 3-phosphate <=> myo-Inositol. 1D-myo-Inositol 3-phosphate + H2O <=> myo-Inositol + Orthophosphate (R01187, EC 3.1.3.25). Catalysed by myo-inositol-1(or 4)-monophosphatase: HUE58_02150.
  (S)-Malate <=> Pyruvate + CO2. (S)-Malate + NADP+ <=> Pyruvate + CO2 + NADPH + H+ (R00216, EC 1.1.1.40). Catalysed by malate dehydrogenase (oxaloacetate-decarboxylating)(NADP+): HUE58_04010.
  1-Acyl-sn-glycerol 3-phosphate <=> Phosphatidate. Phosphatidate + CoA <=> 1-Acyl-sn-glycerol 3-phosphate + Acyl-CoA (R02241, EC 2.3.1.51). Catalysed by 1-acyl-sn-glycerol-3-phosphate acyltransferase: HUE58_02130.
  (S)-1-Pyrroline-5-carboxylate <=> L-Proline. L-Proline + NAD+ <=> (S)-1-Pyrroline-5-carboxylate + NADH + H+ (R01248, EC 1.5.1.2). Catalysed by pyrroline-5-carboxylate reductase: HUE58_06405.
  GMP <=> Guanosine. GMP + H2O <=> Guanosine + Orthophosphate (R01227, EC 3.1.3.5, 3.1.3.-). Catalysed by 5'-nucleotidase: HUE58_03290; 5'/3'-nucleotidase: surE; GMP/IMP 5'-nucleotidase: HUE58_06270.
  Chorismate <=> Prephenate (R01715, EC 5.4.99.5). Catalysed by chorismate mutase / prephenate dehydratase: pheA (HUE58_03040).
  Prephenate <=> Phenylpyruvate. Prephenate <=> Phenylpyruvate + H2O + CO2 (R01373, EC 4.2.1.51). Catalysed by chorismate mutase / prephenate dehydratase: pheA.
  Phenylpyruvate <=> L-Phenylalanine. L-Phenylalanine + 2-Oxoglutarate <=> Phenylpyruvate + L-Glutamate (R00694, EC 2.6.1.1, 2.6.1.9). Catalysed by aspartate aminotransferase: HUE58_01695; histidinol-phosphate aminotransferase: HUE58_03035, HUE58_04780.
  L-Arogenate <=> L-Phenylalanine. L-Arogenate <=> L-Phenylalanine + H2O + CO2 (R00691, EC 4.2.1.51). Catalysed by chorismate mutase / prephenate dehydratase: pheA.
  D-Glucose 1-phosphate <=> D-Glucose 6-phosphate (R08639, EC 5.4.2.2). Catalysed by phosphomannomutase / phosphoglucomutase: HUE58_01865.
  Ubiquinone + NADH + H+ => Ubiquinol + NAD+. Ubiquinone + NADH + H+ + 4 H+ <=> Ubiquinol + NAD+ + 4 H+ (R11945, EC 7.1.1.2). Catalysed by NADH-quinone oxidoreductase subunit A: ndhC (HUE58_00575); NADH-quinone oxidoreductase subunit B: HUE58_00580; NADH-quinone oxidoreductase subunit C: HUE58_00585; NADH-quinone oxidoreductase subunit D: HUE58_00590; NADH-quinone oxidoreductase subunit E: HUE58_00595; NADH-quinone oxidoreductase subunit F: nuoF (HUE58_00600); NADH-quinone oxidoreductase subunit G: HUE58_00605; NADH-quinone oxidoreductase subunit H: nuoH (HUE58_00610); NADH-quinone oxidoreductase subunit I: nuoI (HUE58_00615); NADH-quinone oxidoreductase subunit J: HUE58_00620; NADH-quinone oxidoreductase subunit K: nuoK (HUE58_00625); NADH-quinone oxidoreductase subunit L: nuoL (HUE58_00645); NADH-quinone oxidoreductase subunit M: HUE58_00650; NADH-quinone oxidoreductase subunit N: nuoN (HUE58_00655).
  D-Ribose 5-phosphate <=> 5-Phospho-alpha-D-ribose 1-diphosphate. ATP + D-Ribose 5-phosphate <=> AMP + 5-Phospho-alpha-D-ribose 1-diphosphate (R01049, EC 2.7.6.1). Catalysed by ribose-phosphate pyrophosphokinase: HUE58_06365.
  Thiosulfate <=> Sulfate. Thiosulfate + 5 H2O + 8 Ferricytochrome c <=> 2 Sulfate + 8 Ferrocytochrome c + 10 H+ (R10151). Catalysed by L-cysteine S-thiosulfotransferase: soxA (HUE58_00080); L-cysteine S-thiosulfotransferase: soxX (HUE58_00065); S-sulfosulfanyl-L-cysteine sulfohydrolase: HUE58_06675; sulfur-oxidizing protein SoxY: soxY (HUE58_00070); sulfur-oxidizing protein SoxZ: soxZ (HUE58_00075).
  Hydrogen sulfide <=> Sulfur. Hydrogen sulfide + 2 Ferricytochrome c <=> Sulfur + 2 Ferrocytochrome c + 2 H+ (R09499, EC 1.8.2.3). Catalysed by sulfide dehydrogenase [flavocytochrome c] flavoprotein chain: HUE58_01930.
  2-Oxoadipate <=> Glutaryl-CoA. 2-Oxoadipate + CoA + NAD+ <=> Glutaryl-CoA + CO2 + NADH + H+ (R01933, EC 1.2.1.-). Catalysed by dihydrolipoyl dehydrogenase: lpdA.
  Malonyl-[acyl-carrier protein] + Hexadecanoyl-[acp] <=> 3-Oxostearoyl-[acp]. Hexadecanoyl-[acp] + Malonyl-[acyl-carrier protein] <=> 3-Oxostearoyl-[acp] + Acyl-carrier protein + CO2 (R07762, EC 2.3.1.179, 2.3.1.41). Catalysed by 3-oxoacyl-[acyl-carrier-protein] synthase I: fabB; 3-oxoacyl-[acyl-carrier-protein] synthase II: fabF.
  3-Oxostearoyl-[acp] <=> (3R)-3-Hydroxyoctadecanoyl-[acyl-carrier protein]. 3-Oxostearoyl-[acp] + NADPH + H+ <=> (3R)-3-Hydroxyoctadecanoyl-[acyl-carrier protein] + NADP+ (R07763, EC 1.1.1.100). Catalysed by 3-oxoacyl-[acyl-carrier protein] reductase: fabG.
  (3R)-3-Hydroxyoctadecanoyl-[acyl-carrier protein] <=> (2E)-Octadecenoyl-[acp]. (3R)-3-Hydroxyoctadecanoyl-[acyl-carrier protein] <=> (2E)-Octadecenoyl-[acp] + H2O (R07764, EC 2.3.1.-, 4.2.1.-). Catalysed by 3-hydroxyacyl-[acyl-carrier-protein] dehydratase: fabZ.
  (2E)-Octadecenoyl-[acp] <=> Octadecanoyl-[acyl-carrier protein]. (2E)-Octadecenoyl-[acp] + NADH + H+ <=> Octadecanoyl-[acyl-carrier protein] + NAD+ (R07765, EC 1.3.1.9). Catalysed by enoyl-[acyl-carrier protein] reductase I: HUE58_03195.
  CoA <=> Acyl-carrier protein. CoA + Apo-[acyl-carrier protein] <=> Adenosine 3',5'-bisphosphate + Acyl-carrier protein (R01625, EC 2.7.8.7). Catalysed by holo-[acyl-carrier protein] synthase: HUE58_02955.
  L-Glutamate <=> L-Glutamine. L-Glutamine + H2O <=> L-Glutamate + Ammonia (R00256, EC 6.3.5.5). Catalysed by carbamoyl-phosphate synthase large subunit: carB; carbamoyl-phosphate synthase small subunit: carA.
  2-Oxoglutarate <=> L-Glutamate. 2 L-Glutamate + NADP+ <=> L-Glutamine + 2-Oxoglutarate + NADPH + H+ (R00114, EC 1.4.1.13). Catalysed by glutamate synthase (NADPH) large chain: gltB; glutamate synthase (NADPH) small chain: HUE58_04375.
  (4R)-4-Hydroxy-2-oxoglutarate <=> L-erythro-4-Hydroxyglutamate. L-erythro-4-Hydroxyglutamate + 2-Oxoglutarate <=> (4R)-4-Hydroxy-2-oxoglutarate + L-Glutamate (R05052, EC 2.6.1.1). Catalysed by aspartate aminotransferase: HUE58_01695.
  (4R)-4-Hydroxy-2-oxoglutarate <=> L-erythro-4-Hydroxyglutamate. D-Aspartate + (4R)-4-Hydroxy-2-oxoglutarate <=> Oxaloacetate + L-erythro-4-Hydroxyglutamate (R05053, EC 2.6.1.21). Catalysed by D-alanine transaminase: HUE58_02025.
  Glyoxylate <=> Glycolate. Glycolate + Acceptor <=> Glyoxylate + Reduced acceptor (R00476, EC 1.1.99.14). Catalysed by glycolate dehydrogenase FAD-linked subunit: HUE58_01035; glycolate dehydrogenase FAD-binding subunit: HUE58_01040; glycolate dehydrogenase iron-sulfur subunit: glcF.
  L-Serine + Glyoxylate <=> Glycine + Hydroxypyruvate. L-Serine + Pyruvate <=> Hydroxypyruvate + L-Alanine (R00585, EC 2.6.1.51). Catalysed by alanine-glyoxylate transaminase / serine-glyoxylate transaminase / serine-pyruvate transaminase: HUE58_01025.
  Acetate <=> Acetyl adenylate. ATP + Acetate <=> Diphosphate + Acetyl adenylate (R00316, EC 6.2.1.1). Catalysed by acetyl-CoA synthetase: acs.
  Acetyl adenylate <=> Acetyl-CoA. Acetyl adenylate + CoA <=> AMP + Acetyl-CoA (R00236, EC 6.2.1.1). Catalysed by acetyl-CoA synthetase: acs.
  Pyruvate <=> Acetyl-CoA. Pyruvate + CoA + NAD+ <=> Acetyl-CoA + CO2 + NADH + H+ (R00209, EC 1.2.1.104). Catalysed by pyruvate dehydrogenase E1 component: aceE (HUE58_01875); dihydrolipoyl dehydrogenase: lpdA; pyruvate dehydrogenase E2 component (dihydrolipoyllysine-residue acetyltransferase): HUE58_04825.
  L-Cysteate <=> 3-Sulfopyruvate. L-Cysteate + 2-Oxoglutarate <=> 3-Sulfopyruvate + L-Glutamate (R02433, EC 2.6.1.1). Catalysed by aspartate aminotransferase: HUE58_01695.
  Pyruvate <=> D-Alanine. D-Alanine + 2-Oxoglutarate <=> Pyruvate + D-Glutamate (R01148, EC 2.6.1.21). Catalysed by D-alanine transaminase: HUE58_02025.
  D-Alanine <=> D-Alanyl-D-alanine. ATP + 2 D-Alanine <=> ADP + Orthophosphate + D-Alanyl-D-alanine (R01150, EC 6.3.2.4). Catalysed by D-alanine-D-alanine ligase: HUE58_00385.
  Pyruvate <=> D-Alanine. D-Amino acid + Pyruvate <=> 2-Oxo acid + D-Alanine (R01344, EC 2.6.1.21). Catalysed by D-alanine transaminase: HUE58_02025.
  3-Sulfinylpyruvate <=> 3-Sulfino-L-alanine. 3-Sulfino-L-alanine + 2-Oxoglutarate <=> 3-Sulfinylpyruvate + L-Glutamate (R02619, EC 2.6.1.1). Catalysed by aspartate aminotransferase: HUE58_01695.
  L-Cysteine + [Enzyme]-cysteine <=> [Enzyme]-S-sulfanylcysteine. [Enzyme]-cysteine + L-Cysteine <=> [Enzyme]-S-sulfanylcysteine + L-Alanine (R07460, EC 2.8.1.7). Catalysed by cysteine desulfurase: HUE58_02715.
  Mercaptopyruvate <=> L-Cysteine. L-Cysteine + 2-Oxoglutarate <=> Mercaptopyruvate + Glutamate (R00896, EC 2.6.1.1). Catalysed by aspartate aminotransferase: HUE58_01695.
  Phosphoenolpyruvate <=> Pyruvate. Nucleoside triphosphate + Pyruvate <=> NDP + Phosphoenolpyruvate (R02320, EC 2.7.1.40). Catalysed by pyruvate kinase: pyk.
  Oxaloacetate <=> L-Aspartate. L-Aspartate + H2O + Oxygen <=> Oxaloacetate + Ammonia + Hydrogen peroxide (R00357, EC 1.4.3.16). Catalysed by L-aspartate oxidase: nadB.
  Oxaloacetate <=> Pyruvate. Oxaloacetate + 2 Sodium cation <=> Pyruvate + CO2 + 2 Sodium cation (R12212, EC 7.2.4.2). Catalysed by oxaloacetate decarboxylase (Na+ extruding) subunit alpha: oadA (HUE58_04245); oxaloacetate decarboxylase (Na+ extruding) subunit gamma: HUE58_04250; carboxybiotin decarboxylase: HUE58_04240.
  2-Oxoglutarate <=> Succinyl-CoA. 2-Oxoglutarate + CoA + NAD+ <=> Succinyl-CoA + CO2 + NADH + H+ (R08549, EC 1.2.1.105). Catalysed by dihydrolipoyl dehydrogenase: lpdA.
  D-Phenylalanine <=> Phenylpyruvate. D-Phenylalanine + 2-Oxoglutarate <=> Phenylpyruvate + D-Glutamate (R01582, EC 2.6.1.21). Catalysed by D-alanine transaminase: HUE58_02025.
  Itaconate <=> Itaconyl-CoA. ATP + Itaconate + CoA <=> ADP + Orthophosphate + Itaconyl-CoA (R02404, EC 6.2.1.5). Catalysed by succinyl-CoA synthetase alpha subunit: sucD; succinyl-CoA synthetase beta subunit: sucC.
  D-Fructose 6-phosphate <=> D-Fructose 1,6-bisphosphate. Diphosphate + D-Fructose 6-phosphate <=> Orthophosphate + D-Fructose 1,6-bisphosphate (R00764, EC 2.7.1.90). Catalysed by ATP-dependent phosphofructokinase / diphosphate-dependent phosphofructokinase: HUE58_06230.
  GTP <=> Guanosine 3'-diphosphate 5'-triphosphate. ATP + GTP <=> AMP + Guanosine 3'-diphosphate 5'-triphosphate (R00429, EC 2.7.6.5). Catalysed by GTP diphosphokinase / guanosine-3',5'-bis(diphosphate) 3'-diphosphatase: HUE58_02295.
  Guanosine 3',5'-bis(diphosphate) <=> GDP. Guanosine 3',5'-bis(diphosphate) + H2O <=> GDP + Diphosphate (R00336, EC 3.1.7.2). Catalysed by GTP diphosphokinase / guanosine-3',5'-bis(diphosphate) 3'-diphosphatase: HUE58_02295.
  GDP <=> GTP. GTP + Pyruvate <=> GDP + Phosphoenolpyruvate (R00430, EC 2.7.1.40). Catalysed by pyruvate kinase: pyk.
  Xanthosine 5'-phosphate <=> Xanthosine. Xanthosine 5'-phosphate + H2O <=> Xanthosine + Orthophosphate (R02719, EC 3.1.3.5). Catalysed by 5'-nucleotidase: HUE58_03290; 5'/3'-nucleotidase: surE.
  Deoxyguanosine <=> dGMP. dGMP + H2O <=> Deoxyguanosine + Orthophosphate (R01968, EC 3.1.3.5). Catalysed by 5'-nucleotidase: HUE58_03290; 5'/3'-nucleotidase: surE.
  Dihydrofolate <=> Folate. Dihydrofolate + NAD+ <=> Folate + NADH + H+ (R02235, EC 1.5.1.3). Catalysed by dihydrofolate reductase: HUE58_05275.
  Folate <=> Tetrahydrofolate. Tetrahydrofolate + 2 NAD+ <=> Folate + 2 NADH + 2 H+ (R00937, EC 1.5.1.3). Catalysed by dihydrofolate reductase: HUE58_05275.
  Folinic acid <=> 5,10-Methenyltetrahydrofolate. ATP + Folinic acid + H+ <=> ADP + Orthophosphate + 5,10-Methenyltetrahydrofolate (R02301, EC 6.3.3.2). Catalysed by 5-formyltetrahydrofolate cyclo-ligase: HUE58_04875.
  Tetrahydrofolate <=> 10-Formyltetrahydrofolate. L-Methionyl-tRNA + 10-Formyltetrahydrofolate <=> Tetrahydrofolate + N-Formylmethionyl-tRNA (R03940, EC 2.1.2.9). Catalysed by methionyl-tRNA formyltransferase: HUE58_00200.
  Tetrahydrofolate <=> 5,10-Methenyltetrahydrofolate. 5'-Phosphoribosylglycinamide + 5,10-Methenyltetrahydrofolate + H2O <=> 5'-Phosphoribosyl-N-formylglycinamide + Tetrahydrofolate (R04326, EC 2.1.2.2). Catalysed by phosphoribosylglycinamide formyltransferase 1: purN.
  Folate <=> Tetrahydrofolate. Tetrahydrofolate + 2 NADP+ <=> Folate + 2 NADPH + 2 H+ (R00940, EC 1.5.1.3). Catalysed by dihydrofolate reductase: HUE58_05275.
  Dihydrofolate <=> Folate. Dihydrofolate + NADP+ <=> Folate + NADPH + H+ (R02236, EC 1.5.1.3). Catalysed by dihydrofolate reductase: HUE58_05275.
  Thiosulfate <=> Sulfite. Thiosulfate + Cyanide ion <=> Sulfite + Thiocyanate (R01931, EC 2.8.1.1). Catalysed by thiosulfate sulfurtransferase: HUE58_05170.
  P1,P4-Bis(5'-adenosyl)tetraphosphate <=> ADP. P1,P4-Bis(5'-adenosyl)tetraphosphate + H2O <=> 2 ADP (R00125, EC 3.6.1.41). Catalysed by bis(5'-nucleosyl)-tetraphosphatase (symmetrical): HUE58_02555.
  AMP <=> Adenosine. ATP + Adenosine <=> ADP + AMP (R00185, EC 2.7.1.20). Catalysed by adenosine kinase: HUE58_05290.
  3',5'-Cyclic AMP <=> AMP. 3',5'-Cyclic AMP + H2O <=> AMP (R00191, EC 3.1.4.53). Catalysed by 3',5'-cyclic-AMP phosphodiesterase: HUE58_03280.
  dATP <=> dADP. dATP + Pyruvate <=> dADP + Phosphoenolpyruvate (R01138, EC 2.7.1.40). Catalysed by pyruvate kinase: pyk.
  dADP <=> dAMP. ATP + dAMP <=> ADP + dADP (R01547, EC 2.7.4.3). Catalysed by adenylate kinase: adk.
